AGORA2 Acinetobacter radioresistens SK82: Histidine metabolism
Organism: Acinetobacter radioresistens SK82
15 reactions and 25 genes.

- ATP + 5-Phospho-alpha-D-ribose 1-diphosphate -> Diphosphate + 1-(5-Phosphoribosyl)-ATP in the cytosol. ATP phosphoribosyltransferase (EC 2.4.2.17), encoded by 596318.3.1533_2.peg. MetaNetX MNXR68424.
- H2O + 1-(5-Phosphoribosyl)-ATP -> H+ + Diphosphate + 1-(5-Phosphoribosyl)-AMP in the cytosol. phosphoribosyl-ATP pyrophosphatase (EC 3.6.1.31), encoded by 596318.3.1569_5_4.peg. MetaNetX MNXR4426.
- H2O + 1-(5-Phosphoribosyl)-AMP -> 1-(5-Phosphoribosyl)-5-[(5-phosphoribosylamino)methylideneamino]imidazole-4-carboxamide in the cytosol. phosphoribosyl-AMP cyclohydrolase (EC 3.5.4.19), encoded by 596318.3.1569_5_4.peg. MetaNetX MNXR4424.
- 1-(5-Phosphoribosyl)-5-[(5-phosphoribosylamino)methylideneamino]imidazole-4-carboxamide <-> 5-[(5-phospho-1-deoxyribulos-1-ylamino)methylideneamino]-1-(5-phosphoribosyl)imidazole-4-carboxamide in the cytosol. 1-(5-phosphoribosyl)-5-[(5-phosphoribosylamino)methylideneamino)imidazole-4-carboxamide isomerase (EC 5.3.1.16), encoded by 596318.3.2063_6.peg. MetaNetX MNXR4439.
- L-glutamine + 5-[(5-phospho-1-deoxyribulos-1-ylamino)methylideneamino]-1-(5-phosphoribosyl)imidazole-4-carboxamide -> 5-Amino-1-(5-Phospho-D-ribosyl)imidazole-4-carboxamide + D-erythro-1-(Imidazol-4-yl)glycerol 3-phosphate + L-glutamate + H+ in the cytosol. Imidazole-glycerol-3-phosphate synthase (EC 2.4.2.-), encoded by 596318.3.2060_7.peg. MetaNetX MNXR31741.
- D-erythro-1-(Imidazol-4-yl)glycerol 3-phosphate -> H2O + 3-(Imidazol-4-yl)-2-oxopropyl phosphate in the cytosol. imidazoleglycerol-phosphate dehydratase (EC 4.2.1.19), encoded by 596318.3.2059_8.peg. MetaNetX MNXR3090.
- 2-Oxoglutarate + L-Histidinol phosphate <-> L-glutamate + 3-(Imidazol-4-yl)-2-oxopropyl phosphate in the cytosol. Histidinol-phosphate aminotransferase (EC 2.6.1.9), encoded by 596318.3.239_9.peg. MetaNetX MNXR31722.
- N-Formimidoyl-L-glutamate + H2O + H+ -> Formamide + L-glutamate in the cytosol. formimidoylglutamase (EC 3.5.3.8), encoded by ACIRA0001_RS07120. MetaNetX MNXR33152.
- H2O + L-Histidinol + 2 NAD+ -> 3 H+ + L-histidine + 2 NADH in the cytosol. histidinol dehydrogenase (EC 1.1.1.23), encoded by 596318.3.238_15.peg. MetaNetX MNXR2968.
- H+ + L-histidine -> CO2 + Histamine in the cytosol. Histidine Decarboxylase (EC 4.1.1.22, 4.1.1.28), encoded by ACIRA0001_RS00070 or WP_005017643.1. Rhea 20843; KEGG R01167; MetaNetX MNXR100581.
- L-Histidinol + NAD+ <-> H+ + L-Histidinal + NADH in the cytosol. L-histidinol:NAD+ oxidoreductase, encoded by (WP_005018566.1 or ACIRA0001_RS01275) or (WP_005018566.1 or ACIRA0001_RS01275). MetaNetX MNXR58251.
- H2O + L-Histidinal + NAD+ -> 2 H+ + L-histidine + NADH in the cytosol. L-histidinal:NAD+ oxidoreductase, encoded by (WP_005018566.1 or ACIRA0001_RS01275) or (WP_005018566.1 or ACIRA0001_RS01275). MetaNetX MNXR59227.
- H2O + imidazole-4-acetaldehyde + NAD+ -> 2 H+ + imidazol-4-ylacetate + NADH in the cytosol. Imidazole Acetaldeyde Dehydrogenase (EC 1.2.1.3), encoded by DOM24_RS08705 or ACIRA0001_RS13490 or WP_001040544.1 or WP_005019918.1 or ACIRA0001_RS02050 or ACIRA0001_RS00855 or WP_005015219.1 or ACIRA0001_RS06165 or ACIRA0001_RS05605. Rhea 31062; KEGG R04065; MetaNetX MNXR95745.
- H2O + Indole-3-acetamide -> indole-3-acetate + Ammonium in the cytosol. iad[c] amidohydrolase (EC 3.5.1.4), encoded by ACIRA0001_RS09545 or ACIRA0001_RS14805. MetaNetX MNXR81679.
- H2O + N-Formyl-L-aspartate <-> L-aspartate + Formate in the cytosol. N-Formyl-L-aspartate amidohydrolase, encoded by ACIRA0001_RS00235 or WP_005017712.1.

Genes: 596318.3.1533_2.peg, ACIRA0001_RS07120, ACIRA0001_RS00070, WP_005017643.1, 596318.3.238_15.peg, WP_005018566.1, ACIRA0001_RS01275, 596318.3.239_9.peg, 596318.3.2060_7.peg, 596318.3.2059_8.peg, DOM24_RS08705, ACIRA0001_RS13490, WP_001040544.1, WP_005019918.1, ACIRA0001_RS02050, ACIRA0001_RS00855, WP_005015219.1, ACIRA0001_RS06165, ACIRA0001_RS05605, ACIRA0001_RS09545, ACIRA0001_RS14805, ACIRA0001_RS00235, WP_005017712.1, 596318.3.1569_5_4.peg, 596318.3.2063_6.peg